A KEGG organism pathway
Organism: Pantoea sp. PSNIH1 (Prokaryotes > Bacteria > Enterobacteria > Pantoea)
The steps and any description are KEGG's general ones. This genome's genes are matched to them by orthology.

Reactions
- L-Aspartate => 4-Phospho-L-aspartate. ATP + L-Aspartate <=> ADP + 4-Phospho-L-aspartate (R00480, EC 2.7.2.4). Catalysed by aspartate kinase: PSNIH1_06815; bifunctional aspartokinase / homoserine dehydrogenase 1: thrA (PSNIH1_08125); bifunctional aspartokinase / homoserine dehydrogenase 2: metL (PSNIH1_05205).
- Sulfate => Adenylyl sulfate. ATP + Sulfate <=> Diphosphate + Adenylyl sulfate (R00529, EC 2.7.7.4). Catalysed by sulfate adenylyltransferase subunit 1: cysN (PSNIH1_02015); sulfate adenylyltransferase subunit 2: PSNIH1_02020.
- Pyruvate + L-Aspartate 4-semialdehyde => (2S,4S)-4-Hydroxy-2,3,4,5-tetrahydrodipicolinate. L-Aspartate 4-semialdehyde + Pyruvate <=> (2S,4S)-4-Hydroxy-2,3,4,5-tetrahydrodipicolinate + H2O (R10147, EC 4.3.3.7). Catalysed by 4-hydroxy-tetrahydrodipicolinate synthase: PSNIH1_01175.
- (2S,4S)-4-Hydroxy-2,3,4,5-tetrahydrodipicolinate => 2,3,4,5-Tetrahydrodipicolinate. 2,3,4,5-Tetrahydrodipicolinate + NAD+ + H2O <=> (2S,4S)-4-Hydroxy-2,3,4,5-tetrahydrodipicolinate + NADH + H+ (R04198, EC 1.17.1.8). Catalysed by 4-hydroxy-tetrahydrodipicolinate reductase: PSNIH1_08205.
- (2S,4S)-4-Hydroxy-2,3,4,5-tetrahydrodipicolinate => 2,3,4,5-Tetrahydrodipicolinate. 2,3,4,5-Tetrahydrodipicolinate + NADP+ + H2O <=> (2S,4S)-4-Hydroxy-2,3,4,5-tetrahydrodipicolinate + NADPH + H+ (R04199, EC 1.17.1.8). Catalysed by 4-hydroxy-tetrahydrodipicolinate reductase: PSNIH1_08205.

Other genes on the map
- PSNIH1_06830: aspartate-semialdehyde dehydrogenase [K00133; EC 1.2.1.11]

This pathway is Monobactam biosynthesis - Pantoea sp. PSNIH1.
KEGG pathway pant00261
Class: Metabolism > Biosynthesis of other secondary metabolites

Monobactams are beta-lactam antibiotics containing a monocyclic beta-lactam nucleus, which is structurally different from penicillin and cephalosporin core structures with another fused ring. This diagram shows biosynthesis of nocardicin A, a naturally occurring monobactam, via the pentapeptide formed by condensation of L-4-hydroxyphenylglycine (L-pHPG), L-arginine and L-serine. Other naturally occurring monobactams are also shown but the biosynthetic pathway is not yet fully characterized. Sulfazecin and other 3-aminomonobactamic acid derivatives are derived from serine or threonine, and tabtoxinine-beta-lactam is a phytotoxin. Aztreonam, a synthetic monobactam originally isolated as SQ 26,180 from Chromobacterium violaceum, is the first clinically used monobactam.
